# Pentose phosphate pathway - Microbulbifer sp. YPW1
KEGG pathway micy00030
Organism: Microbulbifer sp. YPW1 (Prokaryotes > Bacteria > other Gammaproteobacteria > Microbulbifer)
The steps and any description are KEGG's general ones. This genome's genes are matched to them by orthology.
Only part of this genome's gene assignments is listed here.
Class: Metabolism > Carbohydrate metabolism

[Pentose phosphate pathway (Pentose phosphate cycle) (module M00004, complete in this genome)]
Step 1: beta-D-Glucose 6-phosphate => D-Glucono-1,5-lactone 6-phosphate. beta-D-Glucose 6-phosphate + NADP+ <=> D-Glucono-1,5-lactone 6-phosphate + NADPH + H+ (R02736, EC 1.1.1.363, 1.1.1.49). Catalysed by glucose-6-phosphate 1-dehydrogenase: zwf (HUW35_11020). Alternatively: beta-D-Glucose 6-phosphate + NAD+ <=> D-Glucono-1,5-lactone 6-phosphate + NADH + H+ (R10907, EC 1.1.1.363). Catalysed by glucose-6-phosphate 1-dehydrogenase: zwf.
Step 2: D-Glucono-1,5-lactone 6-phosphate => 6-Phospho-D-gluconate. D-Glucono-1,5-lactone 6-phosphate + H2O <=> 6-Phospho-D-gluconate (R02035, EC 3.1.1.31). Catalysed by 6-phosphogluconolactonase: pgl (HUW35_11025).
Step 3: 6-Phospho-D-gluconate => D-Ribulose 5-phosphate. 6-Phospho-D-gluconate + NADP+ <=> D-Ribulose 5-phosphate + CO2 + NADPH + H+ (R01528, EC 1.1.1.44). Catalysed by 6-phosphogluconate dehydrogenase: gndA (HUW35_17780). Alternatively: 6-Phospho-D-gluconate + NAD+ <=> D-Ribulose 5-phosphate + CO2 + NADH + H+ (R10221, EC 1.1.1.343). Catalysed by 6-phosphogluconate dehydrogenase: gndA.
Step 4: D-Ribulose 5-phosphate <=> D-Xylulose 5-phosphate (R01529, EC 5.1.3.1). Catalysed by ribulose-phosphate 3-epimerase: rpe (HUW35_08635).
Step 5: From the product of step 3: D-Ribulose 5-phosphate <=> D-Ribose 5-phosphate. D-Ribose 5-phosphate <=> D-Ribulose 5-phosphate (R01056, EC 5.3.1.6). Catalysed by ribose 5-phosphate isomerase A: rpiA (HUW35_04080).
Step 6: D-Ribose 5-phosphate + D-Xylulose 5-phosphate <=> Sedoheptulose 7-phosphate + D-Glyceraldehyde 3-phosphate. Sedoheptulose 7-phosphate + D-Glyceraldehyde 3-phosphate <=> D-Ribose 5-phosphate + D-Xylulose 5-phosphate (R01641, EC 2.2.1.1). Catalysed by transketolase: tkt (HUW35_04575).
Step 7: Sedoheptulose 7-phosphate + D-Glyceraldehyde 3-phosphate <=> D-Erythrose 4-phosphate + D-Fructose 6-phosphate (R08575, EC 2.2.1.2). Catalysed by transaldolase: tal (HUW35_01870), tal (HUW35_08395).
Step 8: D-Erythrose 4-phosphate + D-Xylulose 5-phosphate <=> D-Fructose 6-phosphate + D-Glyceraldehyde 3-phosphate. D-Fructose 6-phosphate + D-Glyceraldehyde 3-phosphate <=> D-Erythrose 4-phosphate + D-Xylulose 5-phosphate (R01067, EC 2.2.1.1). Catalysed by transketolase: tkt.
Step 9: D-Fructose 6-phosphate <=> alpha-D-Glucose 6-phosphate. alpha-D-Glucose 6-phosphate <=> D-Fructose 6-phosphate (R13199, EC 5.3.1.9). Catalysed by glucose-6-phosphate isomerase: pgi (HUW35_00560), pgi (HUW35_11010).
Step 10: alpha-D-Glucose 6-phosphate <=> beta-D-Glucose 6-phosphate (R02739, EC 5.3.1.9). Catalysed by glucose-6-phosphate isomerase: pgi.

[Further reactions]
alpha-D-Glucose 6-phosphate <=> beta-D-Fructose 6-phosphate (R02740, EC 5.3.1.9). Catalysed by glucose-6-phosphate isomerase: pgi.

[Modules complete in this genome]
Pentose phosphate pathway (Pentose phosphate cycle) (M00004)
Pentose phosphate pathway, oxidative phase, glucose-6P => ribulose-5P (M00006)
Pentose phosphate pathway, non-oxidative phase, fructose-6P => ribose-5P (M00007)
Entner-Doudoroff pathway, glucose-6P => glyceraldehyde-3P + pyruvate (M00008)
